Metabolic pathways - Sinorhizobium sojae (part 1 of 10)
KEGG pathway esj01100
Organism: Sinorhizobium sojae (Prokaryotes > Bacteria > Alphaproteobacteria > Sinorhizobium)
Genes are placed on KEGG's reference pathway by orthology. The organism may not use every step.
Class: Pathway map

## Fatty acid biosynthesis, elongation (module M00083, complete in this genome)
1. Acetyl-[acyl-carrier protein] + Malonyl-[acyl-carrier protein] <=> Acetoacetyl-[acp]. Acetyl-[acyl-carrier protein] + Malonyl-[acyl-carrier protein] <=> Acetoacetyl-[acp] + CO2 + Acyl-carrier protein (R04355, EC 2.3.1.179, 2.3.1.41). Catalysed by 3-oxoacyl-[acyl-carrier-protein] synthase I: SJ05684_c35810; 3-oxoacyl-[acyl-carrier-protein] synthase II: SJ05684_c07880, SJ05684_c17730, SJ05684_c19260, SJ05684_c19270.
2. Acetoacetyl-[acp] <=> (3R)-3-Hydroxybutanoyl-[acyl-carrier protein]. (3R)-3-Hydroxybutanoyl-[acyl-carrier protein] + NADP+ <=> Acetoacetyl-[acp] + NADPH + H+ (R04533, EC 1.1.1.100). Catalysed by 3-oxoacyl-[acyl-carrier protein] reductase: SJ05684_c07860, SJ05684_c30970, SJ05684_c33230.
3. (3R)-3-Hydroxybutanoyl-[acyl-carrier protein] <=> But-2-enoyl-[acyl-carrier protein]. (3R)-3-Hydroxybutanoyl-[acyl-carrier protein] <=> But-2-enoyl-[acyl-carrier protein] + H2O (R04428, EC 4.2.1.59). Catalysed by 3-hydroxyacyl-[acyl-carrier protein] dehydratase / trans-2-decenoyl-[acyl-carrier protein] isomerase: SJ05684_c35820; 3-hydroxyacyl-[acyl-carrier-protein] dehydratase: SJ05684_c13480, SJ05684_c19280.
4. But-2-enoyl-[acyl-carrier protein] <=> Butyryl-[acp]. Butyryl-[acp] + NAD+ <=> But-2-enoyl-[acyl-carrier protein] + NADH + H+ (R04429, EC 1.3.1.9). Catalysed by enoyl-[acyl-carrier protein] reductase I: SJ05684_c05010, SJ05684_c35800. Alternatively: Butyryl-[acp] + NADP+ <=> But-2-enoyl-[acyl-carrier protein] + NADPH + H+ (R04430, EC 1.3.1.10). Catalysed by enoyl-[acyl-carrier protein] reductase I: SJ05684_c05010, SJ05684_c35800.
5. Butyryl-[acp] + Malonyl-[acyl-carrier protein] <=> 3-Oxohexanoyl-[acp]. Butyryl-[acp] + Malonyl-[acyl-carrier protein] <=> 3-Oxohexanoyl-[acp] + CO2 + Acyl-carrier protein (R04952, EC 2.3.1.179, 2.3.1.41). Catalysed by 3-oxoacyl-[acyl-carrier-protein] synthase I: SJ05684_c35810; 3-oxoacyl-[acyl-carrier-protein] synthase II: SJ05684_c07880, SJ05684_c17730, SJ05684_c19260, SJ05684_c19270.
6. 3-Oxohexanoyl-[acp] <=> (3R)-3-Hydroxyhexanoyl-[acyl-carrier protein]. (3R)-3-Hydroxyhexanoyl-[acyl-carrier protein] + NADP+ <=> 3-Oxohexanoyl-[acp] + NADPH + H+ (R04953, EC 1.1.1.100). Catalysed by 3-oxoacyl-[acyl-carrier protein] reductase: SJ05684_c07860, SJ05684_c30970, SJ05684_c33230.
7. (3R)-3-Hydroxyhexanoyl-[acyl-carrier protein] <=> trans-Hex-2-enoyl-[acp]. (3R)-3-Hydroxyhexanoyl-[acyl-carrier protein] <=> trans-Hex-2-enoyl-[acp] + H2O (R04954, EC 4.2.1.59). Catalysed by 3-hydroxyacyl-[acyl-carrier protein] dehydratase / trans-2-decenoyl-[acyl-carrier protein] isomerase: SJ05684_c35820; 3-hydroxyacyl-[acyl-carrier-protein] dehydratase: SJ05684_c13480, SJ05684_c19280.
8. trans-Hex-2-enoyl-[acp] <=> Hexanoyl-[acp]. Hexanoyl-[acp] + NAD+ <=> trans-Hex-2-enoyl-[acp] + NADH + H+ (R04955, EC 1.3.1.9). Catalysed by enoyl-[acyl-carrier protein] reductase I: SJ05684_c05010, SJ05684_c35800. Alternatively: Hexanoyl-[acp] + NADP+ <=> trans-Hex-2-enoyl-[acp] + NADPH + H+ (R04956, EC 1.3.1.10). Catalysed by enoyl-[acyl-carrier protein] reductase I: SJ05684_c05010, SJ05684_c35800.
9. Hexanoyl-[acp] + Malonyl-[acyl-carrier protein] <=> 3-Oxooctanoyl-[acp]. Hexanoyl-[acp] + Malonyl-[acyl-carrier protein] <=> 3-Oxooctanoyl-[acp] + CO2 + Acyl-carrier protein (R04957, EC 2.3.1.179, 2.3.1.41). Catalysed by 3-oxoacyl-[acyl-carrier-protein] synthase I: SJ05684_c35810; 3-oxoacyl-[acyl-carrier-protein] synthase II: SJ05684_c07880, SJ05684_c17730, SJ05684_c19260, SJ05684_c19270.
10. 3-Oxooctanoyl-[acp] <=> (3R)-3-Hydroxyoctanoyl-[acyl-carrier protein]. (3R)-3-Hydroxyoctanoyl-[acyl-carrier protein] + NADP+ <=> 3-Oxooctanoyl-[acp] + NADPH + H+ (R04536, EC 1.1.1.100). Catalysed by 3-oxoacyl-[acyl-carrier protein] reductase: SJ05684_c07860, SJ05684_c30970, SJ05684_c33230.
11. (3R)-3-Hydroxyoctanoyl-[acyl-carrier protein] <=> trans-Oct-2-enoyl-[acp]. (3R)-3-Hydroxyoctanoyl-[acyl-carrier protein] <=> trans-Oct-2-enoyl-[acp] + H2O (R04537, EC 4.2.1.59). Catalysed by 3-hydroxyacyl-[acyl-carrier protein] dehydratase / trans-2-decenoyl-[acyl-carrier protein] isomerase: SJ05684_c35820; 3-hydroxyacyl-[acyl-carrier-protein] dehydratase: SJ05684_c13480, SJ05684_c19280.
12. trans-Oct-2-enoyl-[acp] <=> Octanoyl-[acp]. Octanoyl-[acp] + NAD+ <=> trans-Oct-2-enoyl-[acp] + NADH + H+ (R04958, EC 1.3.1.9). Catalysed by enoyl-[acyl-carrier protein] reductase I: SJ05684_c05010, SJ05684_c35800. Alternatively: Octanoyl-[acp] + NADP+ <=> trans-Oct-2-enoyl-[acp] + NADPH + H+ (R04959, EC 1.3.1.10). Catalysed by enoyl-[acyl-carrier protein] reductase I: SJ05684_c05010, SJ05684_c35800.
13. Octanoyl-[acp] + Malonyl-[acyl-carrier protein] <=> 3-Oxodecanoyl-[acp]. Octanoyl-[acp] + Malonyl-[acyl-carrier protein] <=> 3-Oxodecanoyl-[acp] + CO2 + Acyl-carrier protein (R04960, EC 2.3.1.179, 2.3.1.41). Catalysed by 3-oxoacyl-[acyl-carrier-protein] synthase I: SJ05684_c35810; 3-oxoacyl-[acyl-carrier-protein] synthase II: SJ05684_c07880, SJ05684_c17730, SJ05684_c19260, SJ05684_c19270.
14. 3-Oxodecanoyl-[acp] <=> (3R)-3-Hydroxydecanoyl-[acyl-carrier protein]. (3R)-3-Hydroxydecanoyl-[acyl-carrier protein] + NADP+ <=> 3-Oxodecanoyl-[acp] + NADPH (R04534, EC 1.1.1.100). Catalysed by 3-oxoacyl-[acyl-carrier protein] reductase: SJ05684_c07860, SJ05684_c30970, SJ05684_c33230.
15. (3R)-3-Hydroxydecanoyl-[acyl-carrier protein] <=> trans-Dec-2-enoyl-[acp]. (3R)-3-Hydroxydecanoyl-[acyl-carrier protein] <=> trans-Dec-2-enoyl-[acp] + H2O (R04535, EC 4.2.1.59). Catalysed by 3-hydroxyacyl-[acyl-carrier protein] dehydratase / trans-2-decenoyl-[acyl-carrier protein] isomerase: SJ05684_c35820; 3-hydroxyacyl-[acyl-carrier-protein] dehydratase: SJ05684_c13480, SJ05684_c19280.
16. trans-Dec-2-enoyl-[acp] <=> Decanoyl-[acp]. Decanoyl-[acp] + NAD+ <=> trans-Dec-2-enoyl-[acp] + NADH + H+ (R04961, EC 1.3.1.9). Catalysed by enoyl-[acyl-carrier protein] reductase I: SJ05684_c05010, SJ05684_c35800. Alternatively: Decanoyl-[acp] + NADP+ <=> trans-Dec-2-enoyl-[acp] + NADPH + H+ (R04962, EC 1.3.1.10). Catalysed by enoyl-[acyl-carrier protein] reductase I: SJ05684_c05010, SJ05684_c35800.
17. Decanoyl-[acp] + Malonyl-[acyl-carrier protein] <=> 3-Oxododecanoyl-[acp]. Decanoyl-[acp] + Malonyl-[acyl-carrier protein] <=> 3-Oxododecanoyl-[acp] + CO2 + Acyl-carrier protein (R04963, EC 2.3.1.179, 2.3.1.41). Catalysed by 3-oxoacyl-[acyl-carrier-protein] synthase I: SJ05684_c35810; 3-oxoacyl-[acyl-carrier-protein] synthase II: SJ05684_c07880, SJ05684_c17730, SJ05684_c19260, SJ05684_c19270.
18. 3-Oxododecanoyl-[acp] <=> (3R)-3-Hydroxydodecanoyl-[acyl-carrier protein]. (3R)-3-Hydroxydodecanoyl-[acyl-carrier protein] + NADP+ <=> 3-Oxododecanoyl-[acp] + NADPH + H+ (R04964, EC 1.1.1.100). Catalysed by 3-oxoacyl-[acyl-carrier protein] reductase: SJ05684_c07860, SJ05684_c30970, SJ05684_c33230.
19. (3R)-3-Hydroxydodecanoyl-[acyl-carrier protein] <=> trans-Dodec-2-enoyl-[acp]. (3R)-3-Hydroxydodecanoyl-[acyl-carrier protein] <=> trans-Dodec-2-enoyl-[acp] + H2O (R04965, EC 4.2.1.59). Catalysed by 3-hydroxyacyl-[acyl-carrier protein] dehydratase / trans-2-decenoyl-[acyl-carrier protein] isomerase: SJ05684_c35820; 3-hydroxyacyl-[acyl-carrier-protein] dehydratase: SJ05684_c13480, SJ05684_c19280.
20. trans-Dodec-2-enoyl-[acp] <=> Dodecanoyl-[acyl-carrier protein]. Dodecanoyl-[acyl-carrier protein] + NAD+ <=> trans-Dodec-2-enoyl-[acp] + NADH + H+ (R04724, EC 1.3.1.9). Catalysed by enoyl-[acyl-carrier protein] reductase I: SJ05684_c05010, SJ05684_c35800. Alternatively: Dodecanoyl-[acyl-carrier protein] + NADP+ <=> trans-Dodec-2-enoyl-[acp] + NADPH + H+ (R04725, EC 1.3.1.10). Catalysed by enoyl-[acyl-carrier protein] reductase I: SJ05684_c05010, SJ05684_c35800.
21. Dodecanoyl-[acyl-carrier protein] + Malonyl-[acyl-carrier protein] <=> 3-Oxotetradecanoyl-[acp]. Dodecanoyl-[acyl-carrier protein] + Malonyl-[acyl-carrier protein] <=> 3-Oxotetradecanoyl-[acp] + CO2 + Acyl-carrier protein (R04726, EC 2.3.1.179, 2.3.1.41). Catalysed by 3-oxoacyl-[acyl-carrier-protein] synthase I: SJ05684_c35810; 3-oxoacyl-[acyl-carrier-protein] synthase II: SJ05684_c07880, SJ05684_c17730, SJ05684_c19260, SJ05684_c19270.
22. 3-Oxotetradecanoyl-[acp] <=> (3R)-3-Hydroxytetradecanoyl-[acyl-carrier protein]. (3R)-3-Hydroxytetradecanoyl-[acyl-carrier protein] + NADP+ <=> 3-Oxotetradecanoyl-[acp] + NADPH + H+ (R04566, EC 1.1.1.100). Catalysed by 3-oxoacyl-[acyl-carrier protein] reductase: SJ05684_c07860, SJ05684_c30970, SJ05684_c33230.
23. (3R)-3-Hydroxytetradecanoyl-[acyl-carrier protein] <=> trans-Tetradec-2-enoyl-[acp]. (3R)-3-Hydroxytetradecanoyl-[acyl-carrier protein] <=> trans-Tetradec-2-enoyl-[acp] + H2O (R04568, EC 4.2.1.59). Catalysed by 3-hydroxyacyl-[acyl-carrier protein] dehydratase / trans-2-decenoyl-[acyl-carrier protein] isomerase: SJ05684_c35820; 3-hydroxyacyl-[acyl-carrier-protein] dehydratase: SJ05684_c13480, SJ05684_c19280.
24. trans-Tetradec-2-enoyl-[acp] <=> Tetradecanoyl-[acp]. Tetradecanoyl-[acp] + NAD+ <=> trans-Tetradec-2-enoyl-[acp] + NADH + H+ (R04966, EC 1.3.1.9). Catalysed by enoyl-[acyl-carrier protein] reductase I: SJ05684_c05010, SJ05684_c35800. Alternatively: Tetradecanoyl-[acp] + NADP+ <=> trans-Tetradec-2-enoyl-[acp] + NADPH + H+ (R04967, EC 1.3.1.10). Catalysed by enoyl-[acyl-carrier protein] reductase I: SJ05684_c05010, SJ05684_c35800.
25. Tetradecanoyl-[acp] + Malonyl-[acyl-carrier protein] <=> 3-Oxohexadecanoyl-[acp]. Tetradecanoyl-[acp] + Malonyl-[acyl-carrier protein] <=> 3-Oxohexadecanoyl-[acp] + CO2 + Acyl-carrier protein (R04968, EC 2.3.1.179, 2.3.1.41). Catalysed by 3-oxoacyl-[acyl-carrier-protein] synthase I: SJ05684_c35810; 3-oxoacyl-[acyl-carrier-protein] synthase II: SJ05684_c07880, SJ05684_c17730, SJ05684_c19260, SJ05684_c19270.
26. 3-Oxohexadecanoyl-[acp] <=> (3R)-3-Hydroxypalmitoyl-[acyl-carrier protein]. (3R)-3-Hydroxypalmitoyl-[acyl-carrier protein] + NADP+ <=> 3-Oxohexadecanoyl-[acp] + NADPH + H+ (R04543, EC 1.1.1.100). Catalysed by 3-oxoacyl-[acyl-carrier protein] reductase: SJ05684_c07860, SJ05684_c30970, SJ05684_c33230.
27. (3R)-3-Hydroxypalmitoyl-[acyl-carrier protein] <=> trans-Hexadec-2-enoyl-[acp]. (3R)-3-Hydroxypalmitoyl-[acyl-carrier protein] <=> trans-Hexadec-2-enoyl-[acp] + H2O (R04544, EC 4.2.1.59). Catalysed by 3-hydroxyacyl-[acyl-carrier protein] dehydratase / trans-2-decenoyl-[acyl-carrier protein] isomerase: SJ05684_c35820; 3-hydroxyacyl-[acyl-carrier-protein] dehydratase: SJ05684_c13480, SJ05684_c19280.
28. trans-Hexadec-2-enoyl-[acp] <=> Hexadecanoyl-[acp]. Hexadecanoyl-[acp] + NAD+ <=> trans-Hexadec-2-enoyl-[acp] + NADH + H+ (R04969, EC 1.3.1.9). Catalysed by enoyl-[acyl-carrier protein] reductase I: SJ05684_c05010, SJ05684_c35800. Alternatively: Hexadecanoyl-[acp] + NADP+ <=> trans-Hexadec-2-enoyl-[acp] + NADPH + H+ (R04970, EC 1.3.1.10). Catalysed by enoyl-[acyl-carrier protein] reductase I: SJ05684_c05010, SJ05684_c35800.

## beta-Oxidation (module M00087, complete in this genome)
1. Palmitoyl-CoA <=> trans-Hexadec-2-enoyl-CoA. Palmitoyl-CoA + FAD <=> trans-Hexadec-2-enoyl-CoA + FADH2 (R01279, EC 1.3.8.7, 1.3.99.-). Catalysed by acyl-CoA dehydrogenase: SJ05684_c23140; acyl-CoA dehydrogenase: SJ05684_b46730.
2. trans-Hexadec-2-enoyl-CoA <=> (S)-3-Hydroxyhexadecanoyl-CoA. (S)-3-Hydroxyhexadecanoyl-CoA <=> trans-Hexadec-2-enoyl-CoA + H2O (R04738, EC 4.2.1.17). Catalysed by enoyl-CoA hydratase: SJ05684_c37040; 3-hydroxyacyl-CoA dehydrogenase / enoyl-CoA hydratase / 3-hydroxybutyryl-CoA epimerase: SJ05684_b46710, SJ05684_c01390.
3. (S)-3-Hydroxyhexadecanoyl-CoA <=> 3-Oxopalmitoyl-CoA. (S)-3-Hydroxyhexadecanoyl-CoA + NAD+ <=> 3-Oxopalmitoyl-CoA + NADH + H+ (R04737, EC 1.1.1.35). Catalysed by 3-hydroxyacyl-CoA dehydrogenase / enoyl-CoA hydratase / 3-hydroxybutyryl-CoA epimerase: SJ05684_b46710, SJ05684_c01390; 3-hydroxyacyl-CoA dehydrogenase: SJ05684_b43550, SJ05684_b47400.
4. 3-Oxopalmitoyl-CoA <=> Tetradecanoyl-CoA + Acetyl-CoA. Tetradecanoyl-CoA + Acetyl-CoA <=> CoA + 3-Oxopalmitoyl-CoA (R03991, EC 2.3.1.16). Catalysed by acetyl-CoA acyltransferase: SJ05684_b43650.
5. Tetradecanoyl-CoA <=> trans-Tetradec-2-enoyl-CoA. Tetradecanoyl-CoA + FAD <=> trans-Tetradec-2-enoyl-CoA + FADH2 (R03990, EC 1.3.8.7, 1.3.99.-). Catalysed by acyl-CoA dehydrogenase: SJ05684_c23140; acyl-CoA dehydrogenase: SJ05684_b46730.
6. trans-Tetradec-2-enoyl-CoA <=> (S)-3-Hydroxytetradecanoyl-CoA. (S)-3-Hydroxytetradecanoyl-CoA <=> trans-Tetradec-2-enoyl-CoA + H2O (R04740, EC 4.2.1.17). Catalysed by enoyl-CoA hydratase: SJ05684_c37040; 3-hydroxyacyl-CoA dehydrogenase / enoyl-CoA hydratase / 3-hydroxybutyryl-CoA epimerase: SJ05684_b46710, SJ05684_c01390.
7. (S)-3-Hydroxytetradecanoyl-CoA <=> 3-Oxotetradecanoyl-CoA. (S)-3-Hydroxytetradecanoyl-CoA + NAD+ <=> 3-Oxotetradecanoyl-CoA + NADH (R04739, EC 1.1.1.35). Catalysed by 3-hydroxyacyl-CoA dehydrogenase / enoyl-CoA hydratase / 3-hydroxybutyryl-CoA epimerase: SJ05684_b46710, SJ05684_c01390; 3-hydroxyacyl-CoA dehydrogenase: SJ05684_b43550, SJ05684_b47400.
8. 3-Oxotetradecanoyl-CoA <=> Lauroyl-CoA + Acetyl-CoA. Lauroyl-CoA + Acetyl-CoA <=> CoA + 3-Oxotetradecanoyl-CoA (R03858, EC 2.3.1.16). Catalysed by acetyl-CoA acyltransferase: SJ05684_b43650.
9. Lauroyl-CoA <=> 2-trans-Dodecenoyl-CoA. Lauroyl-CoA + FAD <=> 2-trans-Dodecenoyl-CoA + FADH2 (R03857, EC 1.3.8.7, 1.3.99.-). Catalysed by acyl-CoA dehydrogenase: SJ05684_c23140; acyl-CoA dehydrogenase: SJ05684_b46730.
10. 2-trans-Dodecenoyl-CoA <=> (S)-3-Hydroxydodecanoyl-CoA. (S)-3-Hydroxydodecanoyl-CoA <=> 2-trans-Dodecenoyl-CoA + H2O (R04170, EC 4.2.1.17). Catalysed by enoyl-CoA hydratase: SJ05684_c37040; 3-hydroxyacyl-CoA dehydrogenase / enoyl-CoA hydratase / 3-hydroxybutyryl-CoA epimerase: SJ05684_b46710, SJ05684_c01390.
11. (S)-3-Hydroxydodecanoyl-CoA <=> 3-Oxododecanoyl-CoA. (S)-3-Hydroxydodecanoyl-CoA + NAD+ <=> 3-Oxododecanoyl-CoA + NADH + H+ (R04741, EC 1.1.1.35). Catalysed by 3-hydroxyacyl-CoA dehydrogenase / enoyl-CoA hydratase / 3-hydroxybutyryl-CoA epimerase: SJ05684_b46710, SJ05684_c01390; 3-hydroxyacyl-CoA dehydrogenase: SJ05684_b43550, SJ05684_b47400.
12. 3-Oxododecanoyl-CoA <=> Decanoyl-CoA + Acetyl-CoA. Decanoyl-CoA + Acetyl-CoA <=> CoA + 3-Oxododecanoyl-CoA (R04742, EC 2.3.1.16). Catalysed by acetyl-CoA acyltransferase: SJ05684_b43650.
13. Decanoyl-CoA <=> trans-Dec-2-enoyl-CoA. Decanoyl-CoA + FAD <=> trans-Dec-2-enoyl-CoA + FADH2 (R04754, EC 1.3.8.7, 1.3.99.-). Catalysed by acyl-CoA dehydrogenase: SJ05684_c23140; acyl-CoA dehydrogenase: SJ05684_b46730.
14. trans-Dec-2-enoyl-CoA <=> (S)-Hydroxydecanoyl-CoA. (S)-Hydroxydecanoyl-CoA <=> trans-Dec-2-enoyl-CoA + H2O (R04744, EC 4.2.1.17). Catalysed by enoyl-CoA hydratase: SJ05684_c37040; 3-hydroxyacyl-CoA dehydrogenase / enoyl-CoA hydratase / 3-hydroxybutyryl-CoA epimerase: SJ05684_b46710, SJ05684_c01390.
15. (S)-Hydroxydecanoyl-CoA <=> 3-Oxodecanoyl-CoA. (S)-Hydroxydecanoyl-CoA + NAD+ <=> 3-Oxodecanoyl-CoA + NADH + H+ (R04743, EC 1.1.1.35). Catalysed by 3-hydroxyacyl-CoA dehydrogenase: SJ05684_b43550, SJ05684_b47400.
16. 3-Oxodecanoyl-CoA <=> Octanoyl-CoA + Acetyl-CoA. Octanoyl-CoA + Acetyl-CoA <=> CoA + 3-Oxodecanoyl-CoA (R03778, EC 2.3.1.16). Catalysed by acetyl-CoA acyltransferase: SJ05684_b43650.
17. Octanoyl-CoA <=> trans-Oct-2-enoyl-CoA. Octanoyl-CoA + FAD <=> trans-Oct-2-enoyl-CoA + FADH2 (R03777, EC 1.3.8.7, 1.3.99.-). Catalysed by acyl-CoA dehydrogenase: SJ05684_c23140; acyl-CoA dehydrogenase: SJ05684_b46730.
18. trans-Oct-2-enoyl-CoA <=> (S)-3-Hydroxyoctanoyl-CoA. (S)-3-Hydroxyoctanoyl-CoA <=> trans-Oct-2-enoyl-CoA + H2O (R04746, EC 4.2.1.17). Catalysed by enoyl-CoA hydratase: SJ05684_c37040; 3-hydroxyacyl-CoA dehydrogenase / enoyl-CoA hydratase / 3-hydroxybutyryl-CoA epimerase: SJ05684_b46710, SJ05684_c01390.
19. (S)-3-Hydroxyoctanoyl-CoA <=> 3-Oxooctanoyl-CoA. (S)-3-Hydroxyoctanoyl-CoA + NAD+ <=> 3-Oxooctanoyl-CoA + NADH + H+ (R04745, EC 1.1.1.35). Catalysed by 3-hydroxyacyl-CoA dehydrogenase / enoyl-CoA hydratase / 3-hydroxybutyryl-CoA epimerase: SJ05684_b46710, SJ05684_c01390; 3-hydroxyacyl-CoA dehydrogenase: SJ05684_b43550, SJ05684_b47400.
20. 3-Oxooctanoyl-CoA <=> Hexanoyl-CoA + Acetyl-CoA. Hexanoyl-CoA + Acetyl-CoA <=> CoA + 3-Oxooctanoyl-CoA (R04747, EC 2.3.1.16). Catalysed by acetyl-CoA acyltransferase: SJ05684_b43650.
21. Hexanoyl-CoA <=> trans-Hex-2-enoyl-CoA. Hexanoyl-CoA + FAD <=> trans-Hex-2-enoyl-CoA + FADH2 (R04751, EC 1.3.8.7, 1.3.99.-). Catalysed by acyl-CoA dehydrogenase: SJ05684_c23140; acyl-CoA dehydrogenase: SJ05684_b46730.
22. trans-Hex-2-enoyl-CoA <=> (S)-Hydroxyhexanoyl-CoA. (S)-Hydroxyhexanoyl-CoA <=> trans-Hex-2-enoyl-CoA + H2O (R04749, EC 4.2.1.17). Catalysed by enoyl-CoA hydratase: SJ05684_c37040; 3-hydroxyacyl-CoA dehydrogenase / enoyl-CoA hydratase / 3-hydroxybutyryl-CoA epimerase: SJ05684_b46710, SJ05684_c01390.
23. (S)-Hydroxyhexanoyl-CoA <=> 3-Oxohexanoyl-CoA. (S)-Hydroxyhexanoyl-CoA + NAD+ <=> 3-Oxohexanoyl-CoA + NADH + H+ (R04748, EC 1.1.1.35). Catalysed by 3-hydroxyacyl-CoA dehydrogenase / enoyl-CoA hydratase / 3-hydroxybutyryl-CoA epimerase: SJ05684_b46710, SJ05684_c01390; 3-hydroxyacyl-CoA dehydrogenase: SJ05684_b43550, SJ05684_b47400.
24. 3-Oxohexanoyl-CoA <=> Butanoyl-CoA + Acetyl-CoA. Acetyl-CoA + Butanoyl-CoA <=> CoA + 3-Oxohexanoyl-CoA (R01177, EC 2.3.1.16, 2.3.1.9). Catalysed by acetyl-CoA C-acetyltransferase: SJ05684_b46700, SJ05684_c01400, SJ05684_c04880, SJ05684_c29520, SJ05684_c32930; acetyl-CoA acyltransferase: SJ05684_b43650.
25. Butanoyl-CoA <=> Crotonoyl-CoA. Butanoyl-CoA + FAD <=> FADH2 + Crotonoyl-CoA (R01175, EC 1.3.8.7, 1.3.99.-). Catalysed by acyl-CoA dehydrogenase: SJ05684_c23140; acyl-CoA dehydrogenase: SJ05684_b46730.
26. Crotonoyl-CoA <=> (S)-3-Hydroxybutanoyl-CoA. (S)-3-Hydroxybutanoyl-CoA <=> Crotonoyl-CoA + H2O (R03026, EC 4.2.1.150, 4.2.1.17). Catalysed by enoyl-CoA hydratase: SJ05684_c37040; short-chain-enoyl-CoA hydratase: SJ05684_c33300; 3-hydroxyacyl-CoA dehydrogenase / enoyl-CoA hydratase / 3-hydroxybutyryl-CoA epimerase: SJ05684_b46710, SJ05684_c01390.
27. (S)-3-Hydroxybutanoyl-CoA <=> Acetoacetyl-CoA. (S)-3-Hydroxybutanoyl-CoA + NAD+ <=> Acetoacetyl-CoA + NADH + H+ (R01975, EC 1.1.1.35). Catalysed by 3-hydroxyacyl-CoA dehydrogenase / enoyl-CoA hydratase / 3-hydroxybutyryl-CoA epimerase: SJ05684_b46710, SJ05684_c01390; 3-hydroxyacyl-CoA dehydrogenase: SJ05684_b43550, SJ05684_b47400.
28. Acetoacetyl-CoA <=> Acetyl-CoA. 2 Acetyl-CoA <=> CoA + Acetoacetyl-CoA (R00238, EC 2.3.1.16, 2.3.1.9). Catalysed by acetyl-CoA C-acetyltransferase: SJ05684_b46700, SJ05684_c01400, SJ05684_c04880, SJ05684_c29520, SJ05684_c32930; acetyl-CoA acyltransferase: SJ05684_b43650.

## Tetrahydrofolate biosynthesis, GTP => THF (module M00126, complete in this genome)
1. GTP <=> Formamidopyrimidine nucleoside triphosphate. GTP + H2O <=> Formamidopyrimidine nucleoside triphosphate (R00428, EC 3.5.4.16). Catalysed by GTP cyclohydrolase IA: SJ05684_c12610.
2. Formamidopyrimidine nucleoside triphosphate <=> 2,5-Diaminopyrimidine nucleoside triphosphate. Formamidopyrimidine nucleoside triphosphate + H2O <=> 2,5-Diaminopyrimidine nucleoside triphosphate + Formate (R05046, EC 3.5.4.16). Catalysed by GTP cyclohydrolase IA: SJ05684_c12610.
3. 2,5-Diaminopyrimidine nucleoside triphosphate <=> 2,5-Diamino-6-(5'-triphosphoryl-3',4'-trihydroxy-2'-oxopentyl)-amino-4-oxopyrimidine (R05048, EC 3.5.4.16). Catalysed by GTP cyclohydrolase IA: SJ05684_c12610.
4. 2,5-Diamino-6-(5'-triphosphoryl-3',4'-trihydroxy-2'-oxopentyl)-amino-4-oxopyrimidine <=> 7,8-Dihydroneopterin 3'-triphosphate. 7,8-Dihydroneopterin 3'-triphosphate + H2O <=> 2,5-Diamino-6-(5'-triphosphoryl-3',4'-trihydroxy-2'-oxopentyl)-amino-4-oxopyrimidine (R04639, EC 3.5.4.16). Catalysed by GTP cyclohydrolase IA: SJ05684_c12610.
5. 7,8-Dihydroneopterin 3'-triphosphate <=> Dihydroneopterin phosphate. Reaction R04638. No gene is listed for this step.
6. Dihydroneopterin phosphate <=> 7,8-Dihydroneopterin. Reaction R04621. No gene is listed for this step.
Alternative to steps 5-6: 7,8-Dihydroneopterin 3'-triphosphate <=> 7,8-Dihydroneopterin. 7,8-Dihydroneopterin 3'-triphosphate + 3 H2O <=> 7,8-Dihydroneopterin + 3 Orthophosphate (R04620, EC 3.1.3.1). Catalysed by alkaline phosphatase D: SJ05684_c32300.
7. 7,8-Dihydroneopterin <=> 6-(Hydroxymethyl)-7,8-dihydropterin. 7,8-Dihydroneopterin <=> Glycolaldehyde + 6-(Hydroxymethyl)-7,8-dihydropterin (R03504, EC 4.1.2.25). Catalysed by 7,8-dihydroneopterin aldolase/epimerase/oxygenase: SJ05684_c17150.
8. 6-(Hydroxymethyl)-7,8-dihydropterin <=> 6-Hydroxymethyl-7,8-dihydropterin diphosphate. ATP + 6-(Hydroxymethyl)-7,8-dihydropterin <=> AMP + 6-Hydroxymethyl-7,8-dihydropterin diphosphate (R03503, EC 2.7.6.3). Catalysed by 2-amino-4-hydroxy-6-hydroxymethyldihydropteridine diphosphokinase: SJ05684_c17140.
9. From the product of step 7: 6-(Hydroxymethyl)-7,8-dihydropterin <=> Dihydropteroate. 6-(Hydroxymethyl)-7,8-dihydropterin + 4-Aminobenzoate <=> Dihydropteroate + H2O (R03066, EC 2.5.1.15). Catalysed by dihydropteroate synthase: SJ05684_c17160.
10. From the product of step 8: 6-Hydroxymethyl-7,8-dihydropterin diphosphate <=> Dihydropteroate. 6-Hydroxymethyl-7,8-dihydropterin diphosphate + 4-Aminobenzoate <=> Diphosphate + Dihydropteroate (R03067, EC 2.5.1.15). Catalysed by dihydropteroate synthase: SJ05684_c17160.
11. Dihydropteroate <=> Dihydrofolate. ATP + Dihydropteroate + L-Glutamate <=> ADP + Orthophosphate + Dihydrofolate (R02237, EC 6.3.2.12, 6.3.2.17). Catalysed by dihydrofolate synthase / folylpolyglutamate synthase: SJ05684_c34010.
12. Dihydrofolate <=> Tetrahydrofolate. Tetrahydrofolate + NAD+ <=> Dihydrofolate + NADH + H+ (R00936, EC 1.5.1.3). Catalysed by dihydrofolate reductase: SJ05684_c22080. Alternatively: Tetrahydrofolate + NADP+ <=> Dihydrofolate + NADPH + H+ (R00939, EC 1.5.1.3). Catalysed by dihydrofolate reductase: SJ05684_c22080.

## Citrate cycle (TCA cycle, Krebs cycle) (module M00009, complete in this genome)
1. Acetyl-CoA + Oxaloacetate <=> Citrate. Citrate + CoA <=> Acetyl-CoA + H2O + Oxaloacetate (R00351, EC 2.3.3.1). Catalysed by citrate synthase: SJ05684_c13520.
2. Citrate <=> Isocitrate. Citrate <=> cis-Aconitate + H2O (R01325, EC 4.2.1.3). Catalysed by aconitate hydratase: SJ05684_c32590. Then: Isocitrate <=> cis-Aconitate + H2O (R01900, EC 4.2.1.3). Catalysed by aconitate hydratase: SJ05684_c32590. Alternatively: Citrate <=> Isocitrate (R01324, EC 4.2.1.3). Catalysed by aconitate hydratase: SJ05684_c32590.
3. Isocitrate <=> 2-Oxoglutarate. Isocitrate + NADP+ <=> Oxalosuccinate + NADPH + H+ (R01899, EC 1.1.1.42). Catalysed by isocitrate dehydrogenase: SJ05684_c16760. Then: Oxalosuccinate <=> 2-Oxoglutarate + CO2 (R00268, EC 1.1.1.42). Catalysed by isocitrate dehydrogenase: SJ05684_c16760. Alternatively: Isocitrate + NADP+ <=> 2-Oxoglutarate + CO2 + NADPH + H+ (R00267, EC 1.1.1.42). Catalysed by isocitrate dehydrogenase: SJ05684_c16760.
4. 2-Oxoglutarate + Enzyme N6-(lipoyl)lysine => [Dihydrolipoyllysine-residue succinyltransferase] S-succinyldihydrolipoyllysine. 2-Oxoglutarate + Thiamin diphosphate <=> 3-Carboxy-1-hydroxypropyl-ThPP + CO2 (R00621, EC 1.2.4.2). Catalysed by 2-oxoglutarate dehydrogenase E1 component: SJ05684_c31320. Then: 3-Carboxy-1-hydroxypropyl-ThPP + Enzyme N6-(lipoyl)lysine <=> [Dihydrolipoyllysine-residue succinyltransferase] S-succinyldihydrolipoyllysine + Thiamin diphosphate (R03316, EC 1.2.4.2). Catalysed by 2-oxoglutarate dehydrogenase E1 component: SJ05684_c31320. Alternatively: 2-Oxoglutarate + Enzyme N6-(lipoyl)lysine <=> [Dihydrolipoyllysine-residue succinyltransferase] S-succinyldihydrolipoyllysine + CO2 (R01700, EC 1.2.4.2). Catalysed by 2-oxoglutarate dehydrogenase E1 component: SJ05684_c31320.
5. [Dihydrolipoyllysine-residue succinyltransferase] S-succinyldihydrolipoyllysine => Succinyl-CoA + Enzyme N6-(dihydrolipoyl)lysine. Succinyl-CoA + Enzyme N6-(dihydrolipoyl)lysine <=> CoA + [Dihydrolipoyllysine-residue succinyltransferase] S-succinyldihydrolipoyllysine (R02570, EC 2.3.1.61). Catalysed by 2-oxoglutarate dehydrogenase E2 component (dihydrolipoamide succinyltransferase): SJ05684_b47260, SJ05684_c31310.
6. Enzyme N6-(dihydrolipoyl)lysine <=> Enzyme N6-(lipoyl)lysine. Enzyme N6-(dihydrolipoyl)lysine + NAD+ <=> Enzyme N6-(lipoyl)lysine + NADH + H+ (R07618, EC 1.8.1.4). Catalysed by dihydrolipoyl dehydrogenase: SJ05684_c12930, SJ05684_c29510, SJ05684_c31270.
7. Succinyl-CoA <=> Succinate. ATP + Succinate + CoA <=> ADP + Orthophosphate + Succinyl-CoA (R00405, EC 6.2.1.5). Catalysed by succinyl-CoA synthetase alpha subunit: SJ05684_c31330; succinyl-CoA synthetase beta subunit: SJ05684_c31340.
8. Succinate <=> Fumarate. Quinone + Succinate <=> Hydroquinone + Fumarate (R02164, EC 1.3.5.1). Catalysed by succinate dehydrogenase flavoprotein subunit: SJ05684_c31400; succinate dehydrogenase iron-sulfur subunit: SJ05684_c31390; succinate dehydrogenase cytochrome b subunit: SJ05684_c31420; succinate dehydrogenase membrane anchor subunit: SJ05684_c31410.
9. Fumarate <=> (S)-Malate. (S)-Malate <=> Fumarate + H2O (R01082, EC 4.2.1.2). Catalysed by fumarate hydratase, class II: SJ05684_c17630.
10. (S)-Malate <=> Oxaloacetate. (S)-Malate + NAD+ <=> Oxaloacetate + NADH + H+ (R00342, EC 1.1.1.37). Catalysed by malate dehydrogenase: SJ05684_c31350.

## Valine/isoleucine biosynthesis, pyruvate => valine / 2-oxobutanoate => isoleucine (module M00019, complete in this genome)
1. Pyruvate <=> (S)-2-Acetolactate. (S)-2-Acetolactate + CO2 <=> 2 Pyruvate (R00226, EC 2.2.1.6). Catalysed by acetolactate synthase I/II/III large subunit: SJ05684_c01790, SJ05684_c21950, SJ05684_c22910; acetolactate synthase I/III small subunit: SJ05684_c21940.
2. (S)-2-Acetolactate <=> 3-Hydroxy-3-methyl-2-oxobutanoic acid (R05071, EC 1.1.1.86). Catalysed by ketol-acid reductoisomerase: SJ05684_c20980.
3. 3-Hydroxy-3-methyl-2-oxobutanoic acid => (R)-2,3-Dihydroxy-3-methylbutanoate. (R)-2,3-Dihydroxy-3-methylbutanoate + NADP+ <=> 3-Hydroxy-3-methyl-2-oxobutanoic acid + NADPH + H+ (R04440, EC 1.1.1.86). Catalysed by ketol-acid reductoisomerase: SJ05684_c20980.
Alternative to steps 2-3: (S)-2-Acetolactate => (R)-2,3-Dihydroxy-3-methylbutanoate. (R)-2,3-Dihydroxy-3-methylbutanoate + NADP+ <=> (S)-2-Acetolactate + NADPH + H+ (R04439, EC 1.1.1.86). Catalysed by ketol-acid reductoisomerase: SJ05684_c20980.
4. (R)-2,3-Dihydroxy-3-methylbutanoate <=> 3-Methyl-2-oxobutanoic acid. (R)-2,3-Dihydroxy-3-methylbutanoate <=> 3-Methyl-2-oxobutanoic acid + H2O (R04441, EC 4.2.1.9). Catalysed by dihydroxy-acid dehydratase: SJ05684_c28470.
5. 3-Methyl-2-oxobutanoic acid <=> L-Valine. L-Valine + 2-Oxoglutarate <=> 3-Methyl-2-oxobutanoic acid + L-Glutamate (R01214, EC 2.6.1.42). Catalysed by branched-chain amino acid aminotransferase: SJ05684_c05950, SJ05684_c35570.
6. New starting compound: 2-Oxobutanoate <=> (S)-2-Aceto-2-hydroxybutanoate. Pyruvate + 2-Oxobutanoate <=> (S)-2-Aceto-2-hydroxybutanoate + CO2 (R08648, EC 2.2.1.6). Catalysed by acetolactate synthase I/II/III large subunit: SJ05684_c01790, SJ05684_c21950, SJ05684_c22910; acetolactate synthase I/III small subunit: SJ05684_c21940.
7. (S)-2-Aceto-2-hydroxybutanoate <=> (R)-3-Hydroxy-3-methyl-2-oxopentanoate (R05069, EC 1.1.1.86). Catalysed by ketol-acid reductoisomerase: SJ05684_c20980.
8. (R)-3-Hydroxy-3-methyl-2-oxopentanoate => (R)-2,3-Dihydroxy-3-methylpentanoate. (R)-2,3-Dihydroxy-3-methylpentanoate + NADP+ <=> (R)-3-Hydroxy-3-methyl-2-oxopentanoate + NADPH + H+ (R05068, EC 1.1.1.86). Catalysed by ketol-acid reductoisomerase: SJ05684_c20980.
9. (R)-2,3-Dihydroxy-3-methylpentanoate <=> (S)-3-Methyl-2-oxopentanoic acid. (R)-2,3-Dihydroxy-3-methylpentanoate <=> (S)-3-Methyl-2-oxopentanoic acid + H2O (R05070, EC 4.2.1.9). Catalysed by dihydroxy-acid dehydratase: SJ05684_c28470.
10. (S)-3-Methyl-2-oxopentanoic acid <=> L-Isoleucine. L-Isoleucine + 2-Oxoglutarate <=> (S)-3-Methyl-2-oxopentanoic acid + L-Glutamate (R02199, EC 2.6.1.42). Catalysed by branched-chain amino acid aminotransferase: SJ05684_c05950, SJ05684_c35570.

## De novo purine biosynthesis, PRPP + glutamine => IMP (module M00048, complete in this genome)
1. 5-Phospho-alpha-D-ribose 1-diphosphate + L-Glutamine <=> 5-Phosphoribosylamine. 5-Phosphoribosylamine + Diphosphate + L-Glutamate <=> L-Glutamine + 5-Phospho-alpha-D-ribose 1-diphosphate + H2O (R01072, EC 2.4.2.14). Catalysed by amidophosphoribosyltransferase: SJ05684_c07700.
2. 5-Phosphoribosylamine <=> 5'-Phosphoribosylglycinamide. ATP + 5-Phosphoribosylamine + Glycine <=> ADP + Orthophosphate + 5'-Phosphoribosylglycinamide (R04144, EC 6.3.4.13). Catalysed by phosphoribosylamine---glycine ligase: SJ05684_c04570.
